EMBL GEMs Porphyromonas endodontalis ATCC 35406: Inorganic Ion Transport and Metabolism
Organism: Porphyromonas endodontalis ATCC 35406
22 reactions and 10 genes.
The model file names no subsystems; reactions are grouped by the subsystem or pathway that their identifiers have in BiGG, VMH, KEGG or MetaCyc, so a group may be only a fragment of its pathway.

reaction | equation | compartment | EC | gene rule | PMID
CAt6pp: Calcium / sodium antiporter (1:1) | Calcium [cytosol] + Sodium [periplasm] ⇌ Sodium [cytosol] + Calcium [periplasm] | several | - | LA319_RS06585 | -
CLt3_2pp: Chloride transport out via proton antiport (2:1) (periplasm) | H+ [cytosol] + 2 Chloride [periplasm] → 2 Chloride [cytosol] + H+ [periplasm] | several | - | WP_004333795.1 | -
Kt2pp: Potassium transport in via proton symport (periplasm) | H+ [periplasm] + Potassium [periplasm] → H+ [cytosol] + Potassium [cytosol] | several | - | trkA or (LA319_RS06645 and trkA) | -
NAt3pp: Sodium transport out via proton antiport (cytoplasm to periplasm) | Sodium [cytosol] + H+ [periplasm] → H+ [cytosol] + Sodium [periplasm] | several | - | LA319_RS01890 | -
NH4tpp: Ammonia reversible transport (periplasm) | Ammonium [periplasm] ⇌ Ammonium [cytosol] | several | - | none (spontaneous) | -
O2tpp: O2 transport via diffusion (periplasm) | O2 [periplasm] ⇌ O2 [cytosol] | several | - | none (spontaneous) | -
CD2t3pp: Cadmium (Cd+2) transport out via proton antiport (periplasm) | Cadmium [cytosol] + H+ [periplasm] → H+ [cytosol] + Cadmium [periplasm] | several | - | LA319_RS02025 or LA319_RS05385 | -
CD2tpp: Cadmium (+2) transport in via permease (no H+) | Cadmium [periplasm] → Cadmium [cytosol] | several | - | zupT | -
COBALT2t3pp: Cobalt (Co+2) transport out via proton antiport (periplasm) | Co2+ [cytosol] + H+ [periplasm] → H+ [cytosol] + Co2+ [periplasm] | several | - | LA319_RS02025 or LA319_RS05385 | -
COBALT2tpp: Cobalt transport in via permease (no H+) | Co2+ [periplasm] → Co2+ [cytosol] | several | - | zupT | -
CU2abcpp: Copper (Cu+2) ABC transporter (periplasm) | ATP [cytosol] + Cu2+ [cytosol] + H2O [cytosol] → ADP [cytosol] + H+ [cytosol] + Phosphate [cytosol] + Cu2+ [periplasm] | several | 3.6.3.4 | WP_052296655.1 | -
CU2tpp: Copper transport in via permease (no H+) | Cu2+ [periplasm] → Cu2+ [cytosol] | several | - | zupT | -
FE2abcpp: Iron (II) transport via ABC system (periplasm) | ATP [cytosol] + H2O [cytosol] + Fe2+ [periplasm] → ADP [cytosol] + Fe2+ [cytosol] + H+ [cytosol] + Phosphate [cytosol] | several | - | era | -
FE2t3pp: Iron (Fe+2) transport out via proton antiport (periplasm) | Fe2+ [cytosol] + H+ [periplasm] → H+ [cytosol] + Fe2+ [periplasm] | several | - | - | -
FE2tpp: Iron (+2) transport in via permease (no H+) | Fe2+ [periplasm] → Fe2+ [cytosol] | several | - | zupT | -
FEROpp: Ferroxidase | 4 Fe2+ + 4 H+ + O2 → 4 Fe3+ + 2 H2O | periplasm | 1.16.3.1 | - | -
MN2t3pp: Manganese (Mn+2) transport out via proton antiport (periplasm) | Mn2+ [cytosol] + H+ [periplasm] → H+ [cytosol] + Mn2+ [periplasm] | several | - | LA319_RS02025 or LA319_RS05385 | -
MN2tpp: Manganese transport in via permease (no H+) | Mn2+ [periplasm] → Mn2+ [cytosol] | several | - | zupT | -
NI2t3pp: Nickle (Ni+2) transport out via proton antiport (periplasm) | Nickel [cytosol] + H+ [periplasm] → H+ [cytosol] + Nickel [periplasm] | several | - | LA319_RS02025 or LA319_RS05385 | -
NI2tpp: Nickel (+2) transport in via permease (no H+) | Nickel [periplasm] → Nickel [cytosol] | several | - | - | -
ZN2t3pp: Zinc (Zn+2) transport out via proton antiport (periplasm) | Zinc [cytosol] + H+ [periplasm] → H+ [cytosol] + Zinc [periplasm] | several | - | LA319_RS02025 or LA319_RS05385 | -
ZN2tpp: Zinc transport in via permease (no H+) | Zinc [periplasm] → Zinc [cytosol] | several | - | zupT | -

Genes: LA319_RS06585, LA319_RS02025, LA319_RS05385, zupT, WP_004333795.1, WP_052296655.1, era, trkA, LA319_RS06645, LA319_RS01890